Sulfur cycle - Thermus thermophilus SG0.5JP17-16
KEGG pathway tts01320
Organism: Thermus thermophilus SG0.5JP17-16 (Prokaryotes > Bacteria > Deinococcota > Thermus)
Genes are placed on KEGG's reference pathway by orthology. The organism may not use every step.
Class: Pathway map

Sulfur is one of the six most common chemical elements CHNOPS that constitute living organisms. This map shows a biogeochemical cycle of sulfur compounds and how different microorganisms are responsible for chemical transformations under different environments including atmospheric, hydrospheric and lithospheric environments. Details of chemical reactions and responsible enzymes are shown in map00920 for Sulfur metabolism. Here chemical transformations are represented by KEGG modules, including sulfur reduction from elemental sulfur to hydrogen sulfide by sulfur-reducing bacteria and archaea, sulfide oxidation from hydrogen sulfide to elemental sulfur by sulfur-oxidizing phototrophs, sulfur oxidataion from thiosulfate to sulfate by sulfur-oxidizing chemotrophs, dissimilatory sulfate reduction by sulfate-reducing bacteria and archaea, and assimilatory sulfate reduction by both prokaryotes and eukaryotes excluding animals.

Reactions:
  Sulfate => Adenylyl sulfate. ATP + Sulfate <=> Diphosphate + Adenylyl sulfate (R00529, EC 2.7.7.4). Catalysed by sulfate adenylyltransferase: Ththe16_0669.
  3'-Phosphoadenylyl sulfate => Sulfite. Thioredoxin + 3'-Phosphoadenylyl sulfate <=> Thioredoxin disulfide + Sulfite + Adenosine 3',5'-bisphosphate (R02021, EC 1.8.4.8). Catalysed by phosphoadenosine phosphosulfate reductase: Ththe16_0672.
  Thiosulfate => Sulfate. Thiosulfate + 5 H2O + 8 Ferricytochrome c <=> 2 Sulfate + 8 Ferrocytochrome c + 10 H+ (R10151). Catalysed by L-cysteine S-thiosulfotransferase: soxA1 (Ththe16_1426), soxA2 (Ththe16_1430); L-cysteine S-thiosulfotransferase: Ththe16_1427, Ththe16_1429; S-sulfosulfanyl-L-cysteine sulfohydrolase: Ththe16_1428; sulfane dehydrogenase subunit SoxC: Ththe16_1422; sulfur-oxidizing protein SoxY: soxY (Ththe16_1432); sulfur-oxidizing protein SoxZ: Ththe16_1431; S-disulfanyl-L-cysteine oxidoreductase SoxD: Ththe16_1421.
  Hydrogen sulfide => L-Cysteine. O-Acetyl-L-serine + Hydrogen sulfide <=> L-Cysteine + Acetate (R00897, EC 2.5.1.47). Catalysed by cysteine synthase: Ththe16_0030.
  Links Hydrogen sulfide and Sulfur. Hydrogen sulfide + NAD+ <=> Sulfur + NADH + H+ (R10419, EC 1.8.1.18). Catalysed by CoA-dependent NAD(P)H sulfur oxidoreductase: Ththe16_1852.
  Links Hydrogen sulfide and Sulfur. Hydrogen sulfide + NADP+ <=> Sulfur + NADPH + H+ (R10438, EC 1.8.1.18). Catalysed by CoA-dependent NAD(P)H sulfur oxidoreductase: Ththe16_1852.

Modules complete in this genome:
  Sulfur oxidation, SOX system, thiosulfate => sulfate (M00595)
  Sulfur reduction, sulfur => sulfide (M00986)
